gamma-resorcylate degradation II in an organism or community that the file does not name
Subsystem of Rectum.out.p_ctg.gfa.seq.fa.len.circular.fa.058 (ParkinsonLab/ChickenGIT_modeling), a genome-scale metabolic model of an organism or community that the file does not name. It holds 3 reactions and 1 gene.

1. 3-oxoadipate:NAD+ oxidoreductase (rxn02141_c0), EC 1.3.1.32
   H+ + NADH + Maleylacetate => NAD + 3-Oxoadipate  (cytosol)
   Genes: Rectum_out_p_ctg_gfa_seq_fa_len_circular_595368_596795

2. 3-oxoadipate:NADP+ oxidoreductase (rxn02142_c0), EC 1.3.1.32
   H+ + NADPH + Maleylacetate => NADP + 3-Oxoadipate  (cytosol)
   Genes: Rectum_out_p_ctg_gfa_seq_fa_len_circular_595368_596795

3. maleylacetate reductase (rxn16086_c0), EC 1.3.1.32
   H+ + NADH + 5-Methylmaleylacetate => NAD + 2-Methyl-3-oxoadipate  (cytosol)
   Genes: Rectum_out_p_ctg_gfa_seq_fa_len_circular_595368_596795